Cardiolipin Biosynthesis CL(16:1(9Z)/22:5(7Z,10Z,13Z,16Z,19Z)/20:2(11Z,14Z)/22:5(7Z,10Z,13Z,16Z,19Z)) (SMP0642700)

Organism: Rattus norvegicus
Category: Metabolite Pathway / Metabolic

Summary:
Cardiolipin (CL) is an important component of the inner mitochondrial membrane where it constitutes about 20% of the total lipid composition. It is essential for the optimal function of numerous enzymes that are involved in mitochondrial energy metabolism (Wikipedia). Cardiolipin biosynthesis occurs mainly in the mitochondria, but there also exists an alternative synthesis route for CDP-diacylglycerol that takes place in the endoplasmic reticulum. This second route may supplement this pathway. All membrane-localized enzymes are coloured dark green in the image. First, dihydroxyacetone phosphate (or glycerone phosphate) from glycolysis is used by the cytosolic enzyme glycerol-3-phosphate dehydrogenase [NAD(+)] to synthesize sn-glycerol 3-phosphate. Second, the mitochondrial outer membrane enzyme glycerol-3-phosphate acyltransferase esterifies an acyl-group to the sn-1 position of sn-glycerol 3-phosphate to form 1-acyl-sn-glycerol 3-phosphate (lysophosphatidic acid or LPA). Third, the enzyme 1-acyl-sn-glycerol-3-phosphate acyltransferase converts LPA into phosphatidic acid (PA or 1,2-diacyl-sn-glycerol 3-phosphate) by esterifying an acyl-group to the sn-2 position of the glycerol backbone. PA is then transferred to the inner mitochondrial membrane to continue cardiolipin synthesis. Fourth, magnesium-dependent phosphatidate cytidylyltransferase catalyzes the conversion of PA into CDP-diacylglycerol. Fifth, CDP-diacylglycerol--glycerol-3-phosphate 3-phosphatidyltransferase synthesizes phosphatidylglycerophosphate (PGP). Sixth, phosphatidylglycerophosphatase and protein-tyrosine phosphatase dephosphorylates PGP to form phosphatidylglycerol (PG). Last, cardiolipin synthase catalyzes the synthesis of cardiolipin by transferring a phosphatidyl group from a second CDP-diacylglycerol to PG. It requires a divalent metal cation cofactor.

References:
PMID 15057822, PMID 22673903, PMID 15489334, PMID 15632090